One subsystem of Plasmodium vivax Sal-1_GCF_000002415.2.faa (wupeng1998/PEAR), a genome-scale metabolic model of Plasmodium vivax: 5 reactions and 6 genes.
The model file names no subsystems; reactions are grouped by the subsystem or pathway that their identifiers have in BiGG, VMH, KEGG or MetaCyc, so a group may be only a fragment of its pathway.

reaction | equation | compartment | EC | gene rule | PMID
Isocitrate lyase | Isocitrate -> Glyoxylate + Succinate | cytosol | 4.1.3.1 | - | -
Inorganic diphosphatase | H2O + Diphosphate -> H+ + 2 Phosphate | cytosol | 3.6.1.1 | XP_001613888.1 or XP_001614550.1 or XP_001615819.1 | -
Inorganic triphosphatase | H2O + Inorganic triphosphate -> H+ + Phosphate + Diphosphate | cytosol | 3.6.1.25 | XP_001616928.1 | -
Phosphoenolpyruvate carboxylase | CO2 + H2O + Phosphoenolpyruvate -> H+ + Oxaloacetate + Phosphate | cytosol | 4.1.1.31 | XP_001616706.1 | -
Phosphoenolpyruvate carboxykinase | ATP + Oxaloacetate -> ADP + CO2 + Phosphoenolpyruvate | cytosol | 4.1.1.49 | XP_001614206.1 | -

Genes: XP_001613888.1, XP_001614550.1, XP_001615819.1, XP_001616928.1, XP_001616706.1, XP_001614206.1

Subsystem: Anaplerotic Reactions